Lipid Metabolism in an organism or community that the file does not name
Subsystem of GCF_964249895.1 (pascalaldo/bigg_models_data), a genome-scale metabolic model of an organism or community that the file does not name. It holds 3 reactions and 3 genes.
The model file names no subsystems; reactions are grouped by the subsystem or pathway that their identifiers have in BiGG, VMH, KEGG or MetaCyc, so a group may be only a fragment of its pathway.

1. Glycerate kinase
   ATP + (R)-Glycerate => 3-Phospho-D-glycerate + ADP + H+  (cytosol)
   Genes: CLOINNGCF_964249895_17170

2. Glycerol kinase (reversible)
   ATP + Glycerol => ADP + Glycerol 3-phosphate + H+  (cytosol)
   Genes: CLOINNGCF_964249895_01745

3. NAD diphosphatase, peroxisomal
   H2O + NAD+ <=> AMP + NMN + 2 H+  (cytosol)
   Genes: CLOINNGCF_964249895_16490